Pathway: Monobactam biosynthesis - Helicobacter pylori OK113
KEGG pathway hpyo00261
Organism: Helicobacter pylori OK113 (Prokaryotes > Bacteria > Campylobacterota > Helicobacter)
The steps and any description are KEGG's general ones. This genome's genes are matched to them by orthology.
Class: Metabolism > Biosynthesis of other secondary metabolites

Reactions:
  L-Aspartate => 4-Phospho-L-aspartate. ATP + L-Aspartate <=> ADP + 4-Phospho-L-aspartate (R00480, EC 2.7.2.4). Catalysed by aspartate kinase: lysC (HPOK113_1185).
  Pyruvate + L-Aspartate 4-semialdehyde => (2S,4S)-4-Hydroxy-2,3,4,5-tetrahydrodipicolinate. L-Aspartate 4-semialdehyde + Pyruvate <=> (2S,4S)-4-Hydroxy-2,3,4,5-tetrahydrodipicolinate + H2O (R10147, EC 4.3.3.7). Catalysed by 4-hydroxy-tetrahydrodipicolinate synthase: dapA (HPOK113_0441).
  (2S,4S)-4-Hydroxy-2,3,4,5-tetrahydrodipicolinate => 2,3,4,5-Tetrahydrodipicolinate. 2,3,4,5-Tetrahydrodipicolinate + NAD+ + H2O <=> (2S,4S)-4-Hydroxy-2,3,4,5-tetrahydrodipicolinate + NADH + H+ (R04198, EC 1.17.1.8). Catalysed by 4-hydroxy-tetrahydrodipicolinate reductase: dapB (HPOK113_0492).
  (2S,4S)-4-Hydroxy-2,3,4,5-tetrahydrodipicolinate => 2,3,4,5-Tetrahydrodipicolinate. 2,3,4,5-Tetrahydrodipicolinate + NADP+ + H2O <=> (2S,4S)-4-Hydroxy-2,3,4,5-tetrahydrodipicolinate + NADPH + H+ (R04199, EC 1.17.1.8). Catalysed by 4-hydroxy-tetrahydrodipicolinate reductase: dapB.

Other genes on the map:
  asd (HPOK113_1147): aspartate-semialdehyde dehydrogenase [K00133; EC 1.2.1.11]
